Core_model_1_0_0_alpha (Subasree514/Flux_Simulations): TCAcyclevariationIV
Organism: an organism or community that the file does not name
3 reactions.

1. ISOCITDEH-RXN:Isocitrate dehydrogenase (NADP+) (ISOCITDEH_RXN_c), EC 1.1.1.42
   NADP + THREO-DS-ISO-CITRATE <=> 2-KETOGLUTARATE + CARBON-DIOXIDE + NADPH  (cytoplasm)

2. ISOCITDEH-RXN:Isocitrate dehydrogenase (NADP+) (ISOCITDEH_RXN_m), EC 1.1.1.42
   THREO-DS-ISO-CITRATE + NADP <=> NADPH + CARBON-DIOXIDE + 2-KETOGLUTARATE  (mitochondrion)

3. ISOCITDEH-RXN:Isocitrate dehydrogenase (NADP+) (ISOCITDEH_RXN_x), EC 1.1.1.42
   THREO-DS-ISO-CITRATE + NADP <=> CARBON-DIOXIDE + 2-KETOGLUTARATE + NADPH  (peroxisome)